Citrate cycle (TCA cycle) in an organism or community that the file does not name
Subsystem of 1496.6002.PATRIC.KEGGprot.bhi (csbl/cdifficile_diet_interactions), a genome-scale metabolic model of an organism or community that the file does not name. It holds 5 reactions and 5 genes.
The model file names no subsystems; reactions are grouped by the subsystem or pathway that their identifiers have in BiGG, VMH, KEGG or MetaCyc, so a group may be only a fragment of its pathway.
The model names genes by KEGG entries, such as cdf:CD630_10030. These are probably homologs, not this organism's own genes.

reaction | equation | compartment | EC | gene rule | PMID
Fumarate Hydratase | L-Malate <-> H2O + Fumarate | cytosol | 4.2.1.2 | cdf:CD630_10030 or cdf:CD630_10040 | -
Complex_II | Succinate + Q <-> QH2 + Fumarate | cytosol | 1.3.5.1 | abae:CL176_02520 | -
Aconitate Hydratase | Citrate <-> H2O + cis-Aconitate | cytosol | 4.2.1.3, 4.2.1.4 | cdf:CD630_08330 | -
Aconitate Hydratase, Cytoplasmic, Putative / Citrate Hydro-Lyase/Aconitase, Putative | cis-Aconitate + H2O <-> Isocitrate | cytosol | 4.2.1.3 | cdf:CD630_08330 | -
Pyruvic Carboxylase | ATP + Pyruvate + H2CO3 -> ADP + Phosphate + Oxaloacetate + H+ | cytosol | 6.4.1.1 | cdf:CD630_00210 | -